Cardiolipin Biosynthesis CL(14:0/16:0/22:0/22:1(13Z)) (SMP0096612, PW097635)

Organism: Drosophila melanogaster
Category: Metabolic

Reactions and transport:
1. NADH + Dihydroxyacetone phosphate + Hydrogen Ion => NAD + Glycerol 3-phosphate; catalyst: Glycerol-3-phosphate dehydrogenase [NAD(+)], cytoplasmic (Gpdh)
2. Tetradecanoyl-CoA + Glycerol 3-phosphate => Coenzyme A + LPA(14:0/0:0); catalyst: BcDNA.GH07066 (mino)
3. Palmityl-CoA + LPA(14:0/0:0) => Coenzyme A + PA(14:0/16:0); catalyst: 1-acyl-sn-glycerol-3-phosphate acyltransferase (Agpat1)
4. Transport: PA(14:0/16:0) [Mitochondrial Outer Membrane] => PA(14:0/16:0) [Mitochondrial Inner Membrane]
5. Cytidine triphosphate + PA(14:0/16:0) => CDP-DG(14:0/16:0) + Pyrophosphate; catalyst: Phosphatidate cytidylyltransferase (CdsA-RA); EC 2.7.7.41
6. CDP-DG(14:0/16:0) + Glycerol 3-phosphate => PGP(14:0/16:0) + Cytidine monophosphate; catalyst: CDP-diacylglycerol--glycerol-3-phosphate 3-phosphatidyltransferase (PL D); EC 2.7.8.5
7. PGP(14:0/16:0) + Water => PG(14:0/16:0) + Phosphate; catalyst: Phosphatidylglycerophosphatase and protein-tyrosine phosphatase 1 (PTPMT1)
8. PG(14:0/16:0) + CDP-DG(22:0/22:1(13Z)) => Cytidine monophosphate + CL(14:0/16:0/22:0/22:1(13Z)); catalyst: Probable cardiolipin synthase (CMP-forming) (CLS)

Linked pathways:
Glycolysis via Dihydroxyacetone phosphate

Proteins:
Phosphatidate cytidylyltransferase (CdsA-RA, B6IDT4); BcDNA.GH07066 (mino, Q9Y137); 1-acyl-sn-glycerol-3-phosphate acyltransferase (Agpat1, Q9VYJ4); Glycerol-3-phosphate dehydrogenase [NAD(+)], cytoplasmic (Gpdh, Q9VML0); CDP-diacylglycerol--glycerol-3-phosphate 3-phosphatidyltransferase (PL D, Q9VE36); Phosphatidylglycerophosphatase and protein-tyrosine phosphatase 1 (PTPMT1, Q9VCI6); Probable cardiolipin synthase (CMP-forming) (CLS, Q9VBN4)

Metabolites:
CDP-DG(14:0/16:0); CDP-DG(22:0/22:1(13Z)); CL(14:0/16:0/22:0/22:1(13Z)); Coenzyme A; Cytidine monophosphate; Cytidine triphosphate; Dihydroxyacetone phosphate; Glycerol 3-phosphate; Hydrogen Ion; LPA(14:0/0:0); NAD; NADH; PA(14:0/16:0); PG(14:0/16:0); PGP(14:0/16:0); Palmityl-CoA; Phosphate; Pyrophosphate; Tetradecanoyl-CoA; Water

Description:
Cardiolipin (CL) is an important component of the inner mitochondrial membrane where it constitutes about 20% of the total lipid composition. It is essential for the optimal function of numerous enzymes that are involved in mitochondrial energy metabolism (Wikipedia). Cardiolipin biosynthesis occurs mainly in the mitochondria, but there also exists an alternative synthesis route for CDP-diacylglycerol that takes place in the endoplasmic reticulum. This second route may supplement this pathway. All membrane-localized enzymes are coloured dark green in the image. First, dihydroxyacetone phosphate (or glycerone phosphate) from glycolysis is used by the cytosolic enzyme glycerol-3-phosphate dehydrogenase [NAD(+)] to synthesize sn-glycerol 3-phosphate. Second, the mitochondrial outer membrane enzyme glycerol-3-phosphate acyltransferase esterifies an acyl-group to the sn-1 position of sn-glycerol 3-phosphate to form 1-acyl-sn-glycerol 3-phosphate (lysophosphatidic acid or LPA). Third, the enzyme 1-acyl-sn-glycerol-3-phosphate acyltransferase converts LPA into phosphatidic acid (PA or 1,2-diacyl-sn-glycerol 3-phosphate) by esterifying an acyl-group to the sn-2 position of the glycerol backbone. PA is then transferred to the inner mitochondrial membrane to continue cardiolipin synthesis. Fourth, magnesium-dependent phosphatidate cytidylyltransferase catalyzes the conversion of PA into CDP-diacylglycerol. Fifth, CDP-diacylglycerol--glycerol-3-phosphate 3-phosphatidyltransferase synthesizes phosphatidylglycerophosphate (PGP). Sixth, phosphatidylglycerophosphatase and protein-tyrosine phosphatase dephosphorylates PGP to form phosphatidylglycerol (PG). Last, cardiolipin synthase catalyzes the synthesis of cardiolipin by transferring a phosphatidyl group from a second CDP-diacylglycerol to PG. It requires a divalent metal cation cofactor.

References:
PMID 21676256, PMID 22409430